Galactose metabolism in Yersinia pseudotuberculosis B 6863
Subsystem of AGORA2 Yersinia pseudotuberculosis B 6863, a genome-scale metabolic model of Yersinia pseudotuberculosis B 6863, version 2.01. It holds 13 reactions and 18 genes.

- H2O + Lactose 6-phosphate <=> 6-Phospho-D-galactose + beta D-glucose in the cytosol. 6-phospho-beta-galactosidase (EC 3.2.1.85), encoded by QZ04_RS07675.
- 6-Phospho-D-galactose <=> D-Tagatose 6-phosphate in the cytosol. galactose-6-phosphate isomerase (EC 5.3.1.26), encoded by araA [WP_011192463.1] or QZ04_RS11480.
- 6-Phospho-beta-D-galactoside + H2O <=> 6-Phospho-D-galactose + H+ + alcohol in the cytosol. 6-Phospho-beta-D-galactoside 6-phosphogalactohydrolase, encoded by QZ04_RS07675.
- 3-Ketolactose + H2O <=> 3-Keto-beta-D-galactose + beta D-glucose in the cytosol. 3-Ketolactose galactohydrolase, encoded by WP_038824385.1 or QZ04_RS07680.
- 2-Dehydro-3-deoxy-D-galactonate 6-phosphate <=> Glyceraldehyde 3-phosphate + Pyruvate in the cytosol. 2-dehydro-3-deoxy-6-phosphogalactonate aldolase (EC 4.1.2.21), encoded by QZ04_RS05970.
- D-Tagatose 1,6-biphosphate <=> Dihydroxyacetone phosphate + Glyceraldehyde 3-phosphate in the cytosol. Tagatose-bisphosphate aldolase (EC 4.1.2.40), encoded by QZ04_RS13585.
- H2O + Lactose => D-Galactose + D-glucose in the cytosol. b-galactosidase (EC 3.2.1.23), encoded by (WP_038824385.1 or QZ04_RS07680) or (QZ04_RS07680 or WP_038824385.1).
- ATP + D-Galactose => ADP + D-galactopyranose 1-phosphate + H+ in the cytosol. Galactokinase (EC 2.7.1.6), encoded by WP_002210748.1 or QZ04_RS00665.
- D-galactopyranose 1-phosphate + H+ + UTP <=> Diphosphate + UDP-D-galactose(2-) in the cytosol. Galactose-1-Phosphate Uridylyltransferase (EC 2.7.7.10, 2.7.7.64), encoded by QZ04_RS00660 or WP_038824506.1.
- UDPglucose <=> UDP-D-galactose(2-) in the cytosol. UDPglucose 4-Epimerase (EC 5.1.3.2), encoded by QZ04_RS00655 or WP_002230680.1 or QZ04_RS00050.
- D-galactopyranose 1-phosphate + UDPglucose <=> D-Glucose 1-phosphate + UDP-D-galactose(2-) in the cytosol. UDPglucose-Hexose-1-Phosphate Uridylyltransferase (EC 2.7.7.12), no gene assigned.
- D-Glucose 1-phosphate + H+ + UTP <=> Diphosphate + UDPglucose in the cytosol. UTP-Glucose-1-Phosphate Uridylyltransferase (EC 2.7.7.9), encoded by galU [WP_002211887.1] or QZ04_RS01265 or QZ04_RS01260 or galU [WP_002211886.1].
- 1,4-Lactone + H2O <=> 4-Hydroxyacid + H+ in the cytosol. 1,4-Lactone hydroxyacylhydrolase, encoded by WP_038823677.1.